vanillin and vanillate degradation I in an organism or community that the file does not name
Subsystem of 2775506928_genes (wtscott31/megasphaera-mjr8396c-gem), a genome-scale metabolic model of an organism or community that the file does not name. It holds 3 reactions and 2 genes.

1. vanillin:NAD oxidoreductase (rxn03969_c0), EC 1.2.1.67
   H2O + NAD + Vanillin -> 2 H+ + NADH + Vanillate  (cytosol)
   Genes: 2776383028 or 2776383276
   KEGG R05699; MetaNetX MNXR105208

2. G6PDH1 (rxn10902_c0), EC 1.2.1.67
   NAD + D-glucose-6-phosphate -> H+ + NADH + 6-phospho-D-glucono-1-5-lactone  (cytosol)
   Genes: 2776383028 or 2776383276
   KEGG R10520; MetaNetX MNXR99906

3. Vanillin: NAD oxidoreductase (34dhbald) (rxn12681_c0), EC 1.2.1.67
   H2O + NAD + Protocatechualdehyde <-> H+ + NADH + Protocatechuate  (cytosol)
   Genes: 2776383028 or 2776383276

Genes: 2776383028, 2776383276